Metabolic pathways - Thioclava electrotropha (part 7 of 9)
KEGG pathway tec01100
Organism: Thioclava electrotropha (Prokaryotes > Bacteria > Alphaproteobacteria > Thioclava)
Derived from the reference map by orthology, which does not show that the pathway is active here.

## Further reactions
  D-Phenylalanine <=> Phenylpyruvate. D-Phenylalanine + 2-Oxoglutarate <=> Phenylpyruvate + D-Glutamate (R01582, EC 2.6.1.21). Catalysed by D-alanine transaminase: AKL02_016900.
  2-Phenylacetamide <=> Phenylacetic acid. 2-Phenylacetamide + H2O <=> Phenylacetic acid + Ammonia (R02540, EC 3.5.1.4). Catalysed by amidase: AKL02_001640.
  Benzene-1,2,4-triol <=> 2-Maleylacetate. Benzene-1,2,4-triol + Oxygen <=> 2-Maleylacetate (R03891, EC 1.13.11.37). Catalysed by hydroxyquinol 1,2-dioxygenase: AKL02_012960.
  Benzene-1,2,4-triol <=> 3-Hydroxy-cis,cis-muconate. Benzene-1,2,4-triol + Oxygen <=> 3-Hydroxy-cis,cis-muconate (R04061, EC 1.13.11.37). Catalysed by hydroxyquinol 1,2-dioxygenase: AKL02_012960.
  L-Phenylalanine <=> 2-Phenylacetamide. L-Phenylalanine + Oxygen <=> 2-Phenylacetamide + CO2 (R00698, EC 1.11.1.21). Catalysed by catalase-peroxidase: katG (AKL02_004455).
  4-Hydroxyphenylacetate <=> 3,4-Dihydroxyphenylacetate. 4-Hydroxyphenylacetate + Oxygen + NADH + H+ <=> 3,4-Dihydroxyphenylacetate + NAD+ + H2O (R02698, EC 1.14.14.9). Catalysed by 4-hydroxyphenylacetate 3-monooxygenase: AKL02_008305.
  Mandelonitrile <=> Prunasin. Prunasin + H2O <=> Mandelonitrile + D-Glucose (R02558, EC 3.2.1.21). Catalysed by beta-glucosidase: AKL02_009905.
  Prunasin <=> Amygdalin. Prunasin + D-Glucose <=> Amygdalin + H2O (R02985, EC 3.2.1.21). Catalysed by beta-glucosidase: AKL02_009905.
  Quercetin <=> Isoquercitrin. Isoquercitrin + H2O <=> Quercetin + beta-D-Glucose (R13065, EC 3.2.1.21). Catalysed by beta-glucosidase: AKL02_009905.
  4-Coumaryl alcohol <=> p-Hydroxyphenyl lignin (R04007, EC 1.11.1.21). Catalysed by catalase-peroxidase: katG.
  Coniferyl alcohol <=> Guaiacyl lignin (R02596, EC 1.11.1.21). Catalysed by catalase-peroxidase: katG.
  Sinapyl alcohol <=> Syringyl lignin (R03919, EC 1.11.1.21). Catalysed by catalase-peroxidase: katG.
  Itaconate <=> Itaconyl-CoA. ATP + Itaconate + CoA <=> ADP + Orthophosphate + Itaconyl-CoA (R02404, EC 6.2.1.5). Catalysed by succinyl-CoA synthetase alpha subunit: sucD; succinyl-CoA synthetase beta subunit: sucC.
  2-Deoxy-5-keto-D-gluconic acid 6-phosphate <=> 2-Deoxy-5-keto-D-gluconic acid. 2-Deoxy-5-keto-D-gluconic acid + ATP <=> 2-Deoxy-5-keto-D-gluconic acid 6-phosphate + ADP (R05661, EC 2.7.1.92). Catalysed by 5-dehydro-2-deoxygluconokinase: iolC (AKL02_019515).
  GTP <=> GMP. GTP + H2O <=> GMP + Diphosphate (R00426, EC 3.6.1.9). Catalysed by nucleoside triphosphate diphosphatase: mazG.
  GTP <=> Guanosine 3'-diphosphate 5'-triphosphate. ATP + GTP <=> AMP + Guanosine 3'-diphosphate 5'-triphosphate (R00429, EC 2.7.6.5). Catalysed by GTP diphosphokinase / guanosine-3',5'-bis(diphosphate) 3'-diphosphatase: AKL02_001215.
  Guanosine 3'-diphosphate 5'-triphosphate <=> Guanosine 3',5'-bis(diphosphate). Guanosine 3'-diphosphate 5'-triphosphate + H2O <=> Guanosine 3',5'-bis(diphosphate) + Orthophosphate (R03409, EC 3.6.1.11, 3.6.1.40). Catalysed by exopolyphosphatase / guanosine-5'-triphosphate,3'-diphosphate pyrophosphatase: AKL02_010900, AKL02_012725.
  Guanosine 3',5'-bis(diphosphate) <=> GDP. Guanosine 3',5'-bis(diphosphate) + H2O <=> GDP + Diphosphate (R00336, EC 3.1.7.2). Catalysed by GTP diphosphokinase / guanosine-3',5'-bis(diphosphate) 3'-diphosphatase: AKL02_001215.
  GDP <=> GTP. GTP + Pyruvate <=> GDP + Phosphoenolpyruvate (R00430, EC 2.7.1.40). Catalysed by pyruvate kinase: pyk.
  Guanine <=> GMP. GMP + Diphosphate <=> Guanine + 5-Phospho-alpha-D-ribose 1-diphosphate (R01229, EC 2.4.2.22, 2.4.2.8). Catalysed by hypoxanthine phosphoribosyltransferase: hpt (AKL02_011020); xanthine phosphoribosyltransferase: gpt (AKL02_013640).
  Xanthine <=> Xanthosine 5'-phosphate. Xanthosine 5'-phosphate + Diphosphate <=> Xanthine + 5-Phospho-alpha-D-ribose 1-diphosphate (R02142, EC 2.4.2.22, 2.4.2.8). Catalysed by hypoxanthine phosphoribosyltransferase: hpt; xanthine phosphoribosyltransferase: gpt.
  Xanthosine 5'-phosphate <=> Xanthosine. Xanthosine 5'-phosphate + H2O <=> Xanthosine + Orthophosphate (R02719, EC 3.1.3.5). Catalysed by 5'/3'-nucleotidase: surE; 5'-nucleotidase / UDP-sugar diphosphatase: AKL02_011425.
  Xanthosine <=> Xanthine. Xanthosine + Orthophosphate <=> Xanthine + alpha-D-Ribose 1-phosphate (R02297, EC 2.4.2.1). Catalysed by purine-nucleoside phosphorylase: AKL02_018605.
  dGTP <=> dGMP. dGTP + H2O <=> dGMP + Diphosphate (R01855, EC 3.6.1.-). Catalysed by XTP/dITP diphosphohydrolase: rdgB (AKL02_020225).
  dGTP <=> Deoxyguanosine. dGTP + H2O <=> Deoxyguanosine + Triphosphate (R01856, EC 3.1.5.1). Catalysed by dGTPase: AKL02_006915.
  Deoxyguanosine <=> dGMP. dGMP + H2O <=> Deoxyguanosine + Orthophosphate (R01968, EC 3.1.3.5, 3.1.3.89). Catalysed by 5'/3'-nucleotidase: surE; 5'-nucleotidase: AKL02_019990; 5'-nucleotidase / UDP-sugar diphosphatase: AKL02_011425.
  Deoxyguanosine <=> Guanine. Deoxyguanosine + Orthophosphate <=> Guanine + 2-Deoxy-D-ribose 1-phosphate (R01969, EC 2.4.2.1). Catalysed by purine-nucleoside phosphorylase: AKL02_018605.
  Tetrahydrofolate <=> 10-Formyltetrahydrofolate. 10-Formyltetrahydrofolate + H2O <=> Formate + Tetrahydrofolate (R00944, EC 3.5.1.10). Catalysed by formyltetrahydrofolate deformylase: purU (AKL02_005985).
  Folinic acid <=> 5,10-Methenyltetrahydrofolate. ATP + Folinic acid + H+ <=> ADP + Orthophosphate + 5,10-Methenyltetrahydrofolate (R02301, EC 6.3.3.2). Catalysed by 5-formyltetrahydrofolate cyclo-ligase: AKL02_003505, AKL02_005980, AKL02_017720.
  Tetrahydrofolate <=> 10-Formyltetrahydrofolate. L-Methionyl-tRNA + 10-Formyltetrahydrofolate <=> Tetrahydrofolate + N-Formylmethionyl-tRNA (R03940, EC 2.1.2.9). Catalysed by methionyl-tRNA formyltransferase: AKL02_001345.
  Tetrahydrofolate <=> 5,10-Methenyltetrahydrofolate. 5'-Phosphoribosylglycinamide + 5,10-Methenyltetrahydrofolate + H2O <=> 5'-Phosphoribosyl-N-formylglycinamide + Tetrahydrofolate (R04326, EC 2.1.2.2). Catalysed by phosphoribosylglycinamide formyltransferase 1: AKL02_006790.
  L-Methionine <=> Methanethiol. O-Acetyl-L-homoserine + Methanethiol <=> L-Methionine + Acetate (R00651, EC 2.5.1.49). Catalysed by O-acetylhomoserine (thiol)-lyase: AKL02_016240.
  Thiosulfate <=> Sulfite. Thiosulfate + Cyanide ion <=> Sulfite + Thiocyanate (R01931, EC 2.8.1.1). Catalysed by thiosulfate/3-mercaptopyruvate sulfurtransferase: sseA, AKL02_014160.
  AMP <=> Adenine. AMP + H2O <=> Adenine + D-Ribose 5-phosphate (R00182, EC 3.2.2.4). Catalysed by AMP nucleosidase: AKL02_019145.
  Adenosine <=> Adenine. Adenosine + Orthophosphate <=> Adenine + alpha-D-Ribose 1-phosphate (R01561, EC 2.4.2.1). Catalysed by purine-nucleoside phosphorylase: AKL02_018605; purine-nucleoside/S-methyl-5'-thioadenosine phosphorylase / adenosine deaminase: pgeF.
  AMP <=> Adenine. AMP + Diphosphate <=> Adenine + 5-Phospho-alpha-D-ribose 1-diphosphate (R00190, EC 2.4.2.7). Catalysed by adenine phosphoribosyltransferase: AKL02_002610.
  ATP <=> AMP. ATP + H2O <=> AMP + Diphosphate (R00087, EC 3.6.1.9). Catalysed by nucleoside triphosphate diphosphatase: mazG.
  3',5'-Cyclic AMP <=> AMP. 3',5'-Cyclic AMP + H2O <=> AMP (R00191, EC 3.1.4.53). Catalysed by 3',5'-cyclic-AMP phosphodiesterase: AKL02_004220.
  dATP <=> dADP. dATP + Pyruvate <=> dADP + Phosphoenolpyruvate (R01138, EC 2.7.1.40). Catalysed by pyruvate kinase: pyk.
  dADP <=> dAMP. ATP + dAMP <=> ADP + dADP (R01547, EC 2.7.4.3). Catalysed by adenylate kinase: AKL02_002765, AKL02_016505.
  dAMP <=> Deoxyadenosine. dAMP + H2O <=> Deoxyadenosine + Orthophosphate (R02088, EC 3.1.3.5, 3.1.3.89). Catalysed by 5'/3'-nucleotidase: surE; 5'-nucleotidase: AKL02_019990; 5'-nucleotidase / UDP-sugar diphosphatase: AKL02_011425.
  Deoxyadenosine <=> Adenine. Deoxyadenosine + Orthophosphate <=> Adenine + 2-Deoxy-D-ribose 1-phosphate (R02557, EC 2.4.2.1). Catalysed by purine-nucleoside phosphorylase: AKL02_018605.
  L-Methionine <=> Methanethiol. L-Methionine + H2O <=> Methanethiol + Ammonia + 2-Oxobutanoate (R00654, EC 4.4.1.11). Catalysed by methionine-gamma-lyase: AKL02_015100.
  L-Methionine <=> L-Methionine S-oxide. L-Methionine + Thioredoxin disulfide + H2O <=> L-Methionine S-oxide + Thioredoxin (R02025, EC 1.8.4.14). Catalysed by L-methionine (R)-S-oxide reductase: AKL02_018865.
  Cob(I)yrinate a,c diamide <=> Adenosyl cobyrinate a,c diamide. Cob(I)yrinate a,c diamide + ATP <=> Adenosyl cobyrinate a,c diamide + Triphosphate (R05220, EC 2.5.1.17). Catalysed by cob(I)alamin adenosyltransferase: AKL02_018500.
  1-(5'-Phosphoribosyl)-5-amino-4-imidazolecarboxamide <=> 5-Amino-4-imidazolecarboxyamide. 1-(5'-Phosphoribosyl)-5-amino-4-imidazolecarboxamide + Diphosphate <=> 5-Amino-4-imidazolecarboxyamide + 5-Phospho-alpha-D-ribose 1-diphosphate (R04378, EC 2.4.2.7). Catalysed by adenine phosphoribosyltransferase: AKL02_002610.
  Hypoxanthine <=> Adenine. Adenine + H2O <=> Hypoxanthine + Ammonia (R01244, EC 3.5.4.2). Catalysed by adenine deaminase: ade (AKL02_019140).
  Hypoxanthine <=> Deoxyinosine. Deoxyinosine + Orthophosphate <=> Hypoxanthine + 2-Deoxy-D-ribose 1-phosphate (R02748, EC 2.4.2.1). Catalysed by purine-nucleoside phosphorylase: AKL02_018605.
  IMP <=> Hypoxanthine. IMP + Diphosphate <=> Hypoxanthine + 5-Phospho-alpha-D-ribose 1-diphosphate (R01132, EC 2.4.2.8). Catalysed by hypoxanthine phosphoribosyltransferase: hpt.
  Dimethylallyl diphosphate <=> tRNA containing 6-isopentenyladenosine. Dimethylallyl diphosphate + tRNA adenine <=> Diphosphate + tRNA containing 6-isopentenyladenosine (R01122, EC 2.5.1.75). Catalysed by tRNA dimethylallyltransferase: miaA (AKL02_010830).
  3-Methyl-2-oxobutanoic acid <=> [Dihydrolipoyllysine-residue (2-methylpropanoyl)transferase] S-(2-methylpropanoyl)dihydrolipoyllysine. 3-Methyl-2-oxobutanoic acid + Enzyme N6-(lipoyl)lysine <=> [Dihydrolipoyllysine-residue (2-methylpropanoyl)transferase] S-(2-methylpropanoyl)dihydrolipoyllysine + CO2 (R01701, EC 1.2.4.4). Catalysed by 2-oxoisovalerate dehydrogenase E1 component: pdhA.
  2-Oxobutanoate <=> 2-(alpha-Hydroxypropyl)thiamine diphosphate. 2-Oxobutanoate + Thiamin diphosphate <=> 2-(alpha-Hydroxypropyl)thiamine diphosphate + CO2 (R10996, EC 1.2.4.4). Catalysed by 2-oxoisovalerate dehydrogenase E1 component: pdhA.
  2-(alpha-Hydroxypropyl)thiamine diphosphate <=> Enzyme N6-(S-propyldihydrolipoyl)lysine. 2-(alpha-Hydroxypropyl)thiamine diphosphate + Enzyme N6-(lipoyl)lysine <=> Enzyme N6-(S-propyldihydrolipoyl)lysine + Thiamin diphosphate (R10997, EC 1.2.4.4). Catalysed by 2-oxoisovalerate dehydrogenase E1 component: pdhA.
  (S)-3-Methyl-2-oxopentanoic acid <=> [Dihydrolipoyllysine-residue (2-methylpropanoyl)transferase] S-(2-methylbutanoyl)dihydrolipoyllysine. (S)-3-Methyl-2-oxopentanoic acid + Enzyme N6-(lipoyl)lysine <=> [Dihydrolipoyllysine-residue (2-methylpropanoyl)transferase] S-(2-methylbutanoyl)dihydrolipoyllysine + CO2 (R04225, EC 1.2.4.4). Catalysed by 2-oxoisovalerate dehydrogenase E1 component: pdhA.
  D-Fructose <=> D-Fructose 6-phosphate. ATP + D-Fructose <=> ADP + D-Fructose 6-phosphate (R00760, EC 2.7.1.4). Catalysed by fructokinase: AKL02_005645.
  D-Fructose 1-phosphate <=> Glycerone phosphate. D-Fructose 1-phosphate <=> Glycerone phosphate + D-Glyceraldehyde (R02568, EC 4.1.2.13). Catalysed by fructose-bisphosphate aldolase, class I: AKL02_011545; fructose-bisphosphate aldolase, class II: AKL02_010370, AKL02_018090.
  D-Mannose <=> D-Mannose 6-phosphate. Protein N(pi)-phospho-L-histidine + D-Mannose <=> Protein histidine + D-Mannose 6-phosphate (R02630, EC 2.7.1.191). Catalysed by mannose PTS system EIIA component: AKL02_018740.
  alpha-D-Glucose <=> beta-D-Glucose (R01602, EC 5.1.3.3). Catalysed by aldose 1-epimerase: AKL02_001670.
  beta-D-Glucose <=> beta-D-Glucose 6-phosphate. ATP + beta-D-Glucose <=> ADP + beta-D-Glucose 6-phosphate (R01600, EC 2.7.1.2). Catalysed by glucokinase: AKL02_009900.
  CTP <=> CMP. CTP + H2O <=> CMP + Diphosphate (R00515, EC 3.6.1.9, 3.6.1.-). Catalysed by nucleoside triphosphate diphosphatase: mazG; nucleoside triphosphate pyrophosphatase: maf (AKL02_003150), AKL02_020275.
  CMP <=> Cytidine. CMP + H2O <=> Cytidine + Orthophosphate (R00511, EC 3.1.3.5). Catalysed by 5'/3'-nucleotidase: surE; 5'-nucleotidase / UDP-sugar diphosphatase: AKL02_011425.
  Cytidine <=> Uridine. Cytidine + H2O <=> Uridine + Ammonia (R01878, EC 3.5.4.5). Catalysed by cytidine deaminase: AKL02_017125.
  Uracil <=> Pseudouridine 5'-phosphate. Uracil + D-Ribose 5-phosphate <=> Pseudouridine 5'-phosphate + H2O (R01055, EC 4.2.1.70). Catalysed by pseudouridylate synthase: AKL02_010535.
  CDP <=> CMP. ATP + CMP <=> ADP + CDP (R00512, EC 2.7.4.25). Catalysed by CMP/dCMP kinase: AKL02_011255.
  dCTP <=> dUTP. dCTP + H2O <=> dUTP + Ammonia (R02325, EC 3.5.4.13). Catalysed by dCTP deaminase: AKL02_012545.
  dUDP <=> dUMP. ATP + dUMP <=> ADP + dUDP (R02098, EC 2.7.4.9). Catalysed by dTMP kinase: tmk.
  L-Lysine <=> (3S)-3,6-Diaminohexanoate (R00461, EC 5.4.3.2). Catalysed by lysine 2,3-aminomutase: AKL02_017310.
  D-Lysine <=> 6-Amino-2-oxohexanoate. D-Lysine + 2-Oxo acid <=> 6-Amino-2-oxohexanoate + D-Amino acid (R02851, EC 2.6.1.21). Catalysed by D-alanine transaminase: AKL02_016900.
  L-Serine <=> Dehydroalanine. L-Serine <=> Dehydroalanine + H2O (R00590, EC 4.3.1.17). Catalysed by L-serine dehydratase: AKL02_006055.
  L-Serine <=> 5,10-Methylenetetrahydromethanopterin. L-Serine + 5,6,7,8-Tetrahydromethanopterin <=> 5,10-Methylenetetrahydromethanopterin + Glycine + H2O (R09099, EC 2.1.2.1). Catalysed by glycine hydroxymethyltransferase: AKL02_017155.
  D-Glycerate <=> 2-Hydroxy-3-oxopropanoate. D-Glycerate + NAD+ <=> 2-Hydroxy-3-oxopropanoate + NADH + H+ (R01745, EC 1.1.1.60). Catalysed by 2-hydroxy-3-oxopropionate reductase: AKL02_003640.
  D-Glycerate <=> 2-Hydroxy-3-oxopropanoate. D-Glycerate + NADP+ <=> 2-Hydroxy-3-oxopropanoate + NADPH + H+ (R01747, EC 1.1.1.60). Catalysed by 2-hydroxy-3-oxopropionate reductase: AKL02_003640.
  N-Acetyl-D-glucosamine <=> N-Acetyl-alpha-D-glucosamine 1-phosphate. N-Acetyl-D-glucosamine + ATP <=> N-Acetyl-alpha-D-glucosamine 1-phosphate + ADP (R08968, EC 2.7.1.162, 2.7.1.-). Catalysed by N-acetylmuramate 1-kinase: AKL02_019955.
  Chitobiose <=> N-Acetyl-D-glucosamine. Chitobiose + H2O <=> 2 N-Acetyl-D-glucosamine (R00022, EC 3.2.1.52). Catalysed by beta-N-acetylhexosaminidase: nagZ (AKL02_012590).
  Uroporphyrinogen I <=> Coproporphyrinogen I. Uroporphyrinogen I <=> Coproporphyrinogen I + 4 CO2 (R04972, EC 4.1.1.37). Catalysed by uroporphyrinogen decarboxylase: AKL02_015535.
  Heme <=> Heme O. Heme + H2O + trans,trans-Farnesyl diphosphate <=> Heme O + Diphosphate (R07411, EC 2.5.1.141). Catalysed by heme o synthase: AKL02_002560.
  Heme O <=> Heme A. Heme O + H2O + 2 Acceptor <=> Heme A + 2 Reduced acceptor (R07412, EC 1.17.99.9). Catalysed by heme a synthase: AKL02_011960.
  Hydroxyproline <=> L-1-Pyrroline-3-hydroxy-5-carboxylate. Hydroxyproline + NAD+ <=> L-1-Pyrroline-3-hydroxy-5-carboxylate + NADH + H+ (R03291, EC 1.5.1.2). Catalysed by pyrroline-5-carboxylate reductase: AKL02_005675, AKL02_014375, AKL02_020930.
  Hydroxyproline <=> L-1-Pyrroline-3-hydroxy-5-carboxylate. Hydroxyproline + NADP+ <=> L-1-Pyrroline-3-hydroxy-5-carboxylate + NADPH + H+ (R03293, EC 1.5.1.2). Catalysed by pyrroline-5-carboxylate reductase: AKL02_005675, AKL02_014375, AKL02_020930.
  alpha-D-Ribose 1-phosphate <=> D-Ribose 5-phosphate (R01057, EC 5.4.2.2, 5.4.2.7). Catalysed by phosphoglucomutase: AKL02_010335; phosphopentomutase: AKL02_017115.
  UMP <=> UTP. UTP + H2O <=> UMP + Diphosphate (R00662, EC 3.6.1.9, 3.6.1.-). Catalysed by nucleoside triphosphate diphosphatase: mazG; nucleoside triphosphate pyrophosphatase: maf, AKL02_020275.
  UMP <=> Uridine. UMP + H2O <=> Uridine + Orthophosphate (R00963, EC 3.1.3.5). Catalysed by 5'/3'-nucleotidase: surE; 5'-nucleotidase / UDP-sugar diphosphatase: AKL02_011425.
  UMP <=> Uracil. UMP + Diphosphate <=> Uracil + 5-Phospho-alpha-D-ribose 1-diphosphate (R00966, EC 2.4.2.9). Catalysed by uracil phosphoribosyltransferase: upp (AKL02_017110).
  Thiamin diphosphate <=> Thiamin monophosphate. Thiamin diphosphate + H2O <=> Thiamin monophosphate + Orthophosphate (R00615, EC 3.6.1.-). Catalysed by ribosome biogenesis GTPase / thiamine phosphate phosphatase: rsgA.
  Thiamin diphosphate <=> Thiamin triphosphate. Thiamin diphosphate + ADP <=> Thiamin triphosphate + AMP (R11319, EC 2.7.4.3). Catalysed by adenylate kinase: AKL02_002765, AKL02_016505.
  1-Phosphatidyl-D-myo-inositol <=> Inositol 1-phosphate. 1-Phosphatidyl-D-myo-inositol + H2O <=> Inositol 1-phosphate + 1,2-Diacyl-sn-glycerol (R03332, EC 3.1.4.3). Catalysed by phospholipase C: AKL02_019115.
  Inositol 1-phosphate <=> myo-Inositol. Inositol 1-phosphate + H2O <=> myo-Inositol + Orthophosphate (R01185, EC 3.1.3.25). Catalysed by myo-inositol-1(or 4)-monophosphatase: AKL02_017465, AKL02_020035.
  myo-Inositol <=> 2,4,6/3,5-Pentahydroxycyclohexanone. myo-Inositol + NAD+ <=> 2,4,6/3,5-Pentahydroxycyclohexanone + NADH + H+ (R01183, EC 1.1.1.18). Catalysed by myo-inositol 2-dehydrogenase / D-chiro-inositol 1-dehydrogenase: AKL02_003925, iolG (AKL02_019540).
  2,4,6/3,5-Pentahydroxycyclohexanone <=> 3D-3,5/4-Trihydroxycyclohexane-1,2-dione. 2,4,6/3,5-Pentahydroxycyclohexanone <=> 3D-3,5/4-Trihydroxycyclohexane-1,2-dione + H2O (R02782, EC 4.2.1.44). Catalysed by inosose dehydratase: iolE (AKL02_019505).
  3D-3,5/4-Trihydroxycyclohexane-1,2-dione <=> 5-Deoxy-D-glucuronate. 3D-3,5/4-Trihydroxycyclohexane-1,2-dione + H2O <=> 5-Deoxy-D-glucuronate (R08603, EC 3.7.1.22). Catalysed by 3D-(3,5/4)-trihydroxycyclohexane-1,2-dione acylhydrolase (decyclizing): iolD (AKL02_019510).
  5-Deoxy-D-glucuronate <=> 2-Deoxy-5-keto-D-gluconic acid (R08503, EC 5.3.1.30). Catalysed by 5-deoxy-glucuronate isomerase: iolB (AKL02_019500).
  Menaquinone <=> Menaquinol. Menaquinone + H+ + NADH <=> Menaquinol + NAD+ (R02964, EC 1.6.5.2). Catalysed by NAD(P)H dehydrogenase (quinone): wrbA (AKL02_004620), wrbA (AKL02_019645); NAD(P)H dehydrogenase (quinone): AKL02_003110, AKL02_017875.
  4-Hydroxybenzoate <=> 3,4-Dihydroxybenzoate. 4-Hydroxybenzoate + Oxygen + NADPH + H+ <=> 3,4-Dihydroxybenzoate + NADP+ + H2O (R01298, EC 1.14.13.2). Catalysed by p-hydroxybenzoate 3-monooxygenase: pobA (AKL02_012255).
  2-Polyprenyl-6-methoxyphenol <=> 2-Polyprenyl-6-methoxy-1,4-benzoquinone. 2-Polyprenyl-6-methoxyphenol + Oxygen <=> 2-Polyprenyl-6-methoxy-1,4-benzoquinone + H2O (R08773, EC 1.14.13.-). Catalysed by 2-octaprenyl-6-methoxyphenol hydroxylase: AKL02_005160, AKL02_018915.
  2-Polyprenyl-6-methoxy-1,4-benzoquinone <=> 2-Polyprenyl-3-methyl-6-methoxy-1,4-benzoquinone. 2-Polyprenyl-6-methoxy-1,4-benzoquinone + S-Adenosyl-L-methionine <=> 2-Polyprenyl-3-methyl-6-methoxy-1,4-benzoquinone + S-Adenosyl-L-homocysteine (R08774). Catalysed by demethylmenaquinone methyltransferase / 2-methoxy-6-polyprenyl-1,4-benzoquinol methylase: ubiE.
  Links Ubiquinol and Ubiquinone. 2 Ubiquinol + Oxygen + 4 H+ <=> 2 Ubiquinone + 2 H2O + 4 H+ (R11325, EC 7.1.1.7). Catalysed by cytochrome bd ubiquinol oxidase subunit I: AKL02_002730, AKL02_018695; cytochrome bd ubiquinol oxidase subunit II: cydB (AKL02_002735), cydB (AKL02_018700).
  Links Ubiquinol and Ubiquinone. 2 Ubiquinol + Oxygen + 8 H+ <=> 2 Ubiquinone + 2 H2O + 8 H+ (R11335, EC 7.1.1.3). Catalysed by cytochrome o ubiquinol oxidase subunit II: AKL02_008030; cytochrome o ubiquinol oxidase subunit I: AKL02_008035.
  Carboxynorspermidine <=> Norspermidine. Carboxynorspermidine <=> Norspermidine + CO2 (R09082, EC 4.1.1.96). Catalysed by carboxynorspermidine decarboxylase: nspC (AKL02_000350).
  meso-2,6-Diaminoheptanedioate <=> UDP-N-acetylmuramoyl-L-alanyl-gamma-D-glutamyl-meso-2,6-diaminopimelate. ATP + UDP-N-acetylmuramoyl-L-alanyl-D-glutamate + meso-2,6-Diaminoheptanedioate <=> ADP + Orthophosphate + UDP-N-acetylmuramoyl-L-alanyl-gamma-D-glutamyl-meso-2,6-diaminopimelate (R02788, EC 6.3.2.13). Catalysed by UDP-N-acetylmuramoyl-L-alanyl-D-glutamate--2,6-diaminopimelate ligase: AKL02_006990.
  UDP-N-acetylmuramoyl-L-alanyl-gamma-D-glutamyl-meso-2,6-diaminopimelate <=> UDP-N-acetylmuramoyl-L-alanyl-D-glutamyl-6-carboxy-L-lysyl-D-alanyl-D-alanine. ATP + UDP-N-acetylmuramoyl-L-alanyl-gamma-D-glutamyl-meso-2,6-diaminopimelate + D-Alanyl-D-alanine <=> ADP + Orthophosphate + UDP-N-acetylmuramoyl-L-alanyl-D-glutamyl-6-carboxy-L-lysyl-D-alanyl-D-alanine (R04617, EC 6.3.2.10). Catalysed by UDP-N-acetylmuramoyl-tripeptide--D-alanyl-D-alanine ligase: murF (AKL02_006995), AKL02_020435.
  UDP-N-acetylmuramoyl-L-alanyl-D-glutamyl-6-carboxy-L-lysyl-D-alanyl-D-alanine <=> Undecaprenyl-diphospho-N-acetylmuramoyl-L-alanyl-D-glutamyl-meso-2,6-diaminopimeloyl-D-alanyl-D-alanine. UDP-N-acetylmuramoyl-L-alanyl-D-glutamyl-6-carboxy-L-lysyl-D-alanyl-D-alanine + di-trans,poly-cis-Undecaprenyl phosphate <=> UMP + Undecaprenyl-diphospho-N-acetylmuramoyl-L-alanyl-D-glutamyl-meso-2,6-diaminopimeloyl-D-alanyl-D-alanine (R05630, EC 2.7.8.13). Catalysed by phospho-N-acetylmuramoyl-pentapeptide-transferase: AKL02_007000.
  Undecaprenyl-diphospho-N-acetylmuramoyl-L-alanyl-D-glutamyl-meso-2,6-diaminopimeloyl-D-alanyl-D-alanine <=> Undecaprenyl-diphospho-N-acetylmuramoyl-(N-acetylglucosamine)-L-alanyl-D-glutamyl-meso-2,6-diaminopimeloyl-D-alanyl-D-alanine. Undecaprenyl-diphospho-N-acetylmuramoyl-L-alanyl-D-glutamyl-meso-2,6-diaminopimeloyl-D-alanyl-D-alanine + UDP-N-acetyl-alpha-D-glucosamine <=> Undecaprenyl-diphospho-N-acetylmuramoyl-(N-acetylglucosamine)-L-alanyl-D-glutamyl-meso-2,6-diaminopimeloyl-D-alanyl-D-alanine + UDP (R05032, EC 2.4.1.227). Catalysed by UDP-N-acetylglucosamine--N-acetylmuramyl-(pentapeptide) pyrophosphoryl-undecaprenol N-acetylglucosamine transferase: AKL02_013240.
  UDP-glucose <=> D-Glucose 1-phosphate. UDP-glucose + H2O <=> UMP + D-Glucose 1-phosphate (R00287, EC 3.6.1.9). Catalysed by nucleoside triphosphate diphosphatase: mazG.
  Sucrose <=> D-Glucose + D-Fructose. Sucrose + H2O <=> D-Fructose + D-Glucose (R00801, EC 3.2.1.20, 3.2.1.26). Catalysed by alpha-glucosidase: AKL02_009930, AKL02_010305; beta-fructofuranosidase: AKL02_004285.
  UDP-glucose <=> alpha,alpha'-Trehalose 6-phosphate. UDP-glucose + alpha-D-Glucose 6-phosphate <=> UDP + alpha,alpha'-Trehalose 6-phosphate (R02737, EC 2.4.1.15). Catalysed by trehalose 6-phosphate synthase: AKL02_000405, AKL02_004955.
  alpha,alpha'-Trehalose 6-phosphate <=> alpha,alpha-Trehalose. alpha,alpha'-Trehalose 6-phosphate + H2O <=> alpha,alpha-Trehalose + Orthophosphate (R02778, EC 3.1.3.12). Catalysed by trehalose 6-phosphate phosphatase: otsB (AKL02_000410).
  Cellobiose <=> D-Glucose. Cellobiose + H2O <=> 2 D-Glucose (R00306, EC 3.2.1.21). Catalysed by beta-glucosidase: AKL02_009905.
  Cellodextrin <=> Cellobiose. Cellodextrin + (n-2) H2O <=> (n-2) D-Glucose + Cellobiose (R02887, EC 3.2.1.21). Catalysed by beta-glucosidase: AKL02_009905.
  beta-D-Glucoside <=> D-Glucose. beta-D-Glucoside + H2O <=> D-Glucose + ROH (R03527, EC 3.2.1.21). Catalysed by beta-glucosidase: AKL02_009905.
  D-Glucuronolactone <=> D-Glucarate. D-Glucuronolactone + NAD+ + 2 H2O <=> D-Glucarate + NADH + H+ (R02957, EC 1.2.1.3). Catalysed by aldehyde dehydrogenase (NAD+): AKL02_001860, AKL02_006145, AKL02_014110, AKL02_018940.
  L-Arabinose <=> L-Arabinono-1,4-lactone. L-Arabinose + NAD+ <=> L-Arabinono-1,4-lactone + NADH + H+ (R01757, EC 1.1.1.376). Catalysed by L-arabinose 1-dehydrogenase: AKL02_004470.
  L-Arabinonate <=> 2-Dehydro-3-deoxy-L-arabinonate. L-Arabinonate <=> 2-Dehydro-3-deoxy-L-arabinonate + H2O (R02522, EC 4.2.1.25). Catalysed by L-arabonate dehydrase: AKL02_014745.
  L-Arabinose <=> L-Arabinono-1,4-lactone. L-Arabinose + NADP+ <=> L-Arabinono-1,4-lactone + NADPH + H+ (R10787, EC 1.1.1.376). Catalysed by L-arabinose 1-dehydrogenase: AKL02_004470.
  O-Succinyl-L-homoserine <=> L-Homocysteine. O-Succinyl-L-homoserine + Hydrogen sulfide <=> L-Homocysteine + Succinate (R01288, EC 2.5.1.-). Catalysed by O-succinylhomoserine sulfhydrylase: AKL02_006895.
  Toluate <=> cis-1,2-Dihydroxy-4-methylcyclohexa-3,5-diene-1-carboxylate. Toluate + Oxygen + NADPH + H+ <=> cis-1,2-Dihydroxy-4-methylcyclohexa-3,5-diene-1-carboxylate + NADP+ (R05291, EC 1.14.12.-). Catalysed by benzoate/toluate 1,2-dioxygenase subunit alpha: AKL02_003780; benzoate/toluate 1,2-dioxygenase subunit beta: benB; benzoate/toluate 1,2-dioxygenase reductase component: AKL02_003790.
  cis-1,2-Dihydroxy-4-methylcyclohexa-3,5-diene-1-carboxylate <=> 4-Methylcatechol. cis-1,2-Dihydroxy-4-methylcyclohexa-3,5-diene-1-carboxylate + NADP+ <=> 4-Methylcatechol + CO2 + NADPH + H+ (R05293, EC 1.3.1.67). Catalysed by dihydroxycyclohexadiene carboxylate dehydrogenase: AKL02_003795.
  Indole-3-acetaldehyde <=> Indole-3-acetate. Indole-3-acetaldehyde + NAD+ + H2O <=> Indole-3-acetate + NADH + H+ (R02678, EC 1.2.1.3). Catalysed by aldehyde dehydrogenase (NAD+): AKL02_001860, AKL02_006145, AKL02_014110, AKL02_018940.
  (Indol-3-yl)acetamide <=> Indole-3-acetate. (Indol-3-yl)acetamide + H2O <=> Indole-3-acetate + Ammonia (R03096, EC 3.5.1.4). Catalysed by amidase: AKL02_001640.
  3-Indoleacetonitrile <=> Indole-3-acetate. 3-Indoleacetonitrile + 2 H2O <=> Indole-3-acetate + Ammonia (R03093, EC 3.5.5.1). Catalysed by nitrilase: AKL02_017480.
  3-Oxoadipyl-CoA <=> 3-Oxoadipate. Succinyl-CoA + 3-Oxoadipate <=> Succinate + 3-Oxoadipyl-CoA (R02990, EC 2.8.3.6). Catalysed by 3-oxoadipate CoA-transferase, alpha subunit: AKL02_008215; 3-oxoadipate CoA-transferase, beta subunit: AKL02_008220.
  3-Oxoadipate <=> 2-Maleylacetate. 3-Oxoadipate + NAD+ <=> 2-Maleylacetate + NADH + H+ (R02988, EC 1.3.1.32). Catalysed by maleylacetate reductase: AKL02_012965.
  3-Oxoadipate <=> 2-Maleylacetate. 3-Oxoadipate + NADP+ <=> 2-Maleylacetate + NADPH + H+ (R02989, EC 1.3.1.32). Catalysed by maleylacetate reductase: AKL02_012965.
  L-Formylkynurenine <=> Formylanthranilate. L-Formylkynurenine + H2O <=> Formylanthranilate + L-Alanine (R03936, EC 3.7.1.3). Catalysed by kynureninase: kynU.
  Formylanthranilate <=> Anthranilate. Formylanthranilate + H2O <=> Formate + Anthranilate (R00988, EC 3.5.1.9). Catalysed by arylformamidase: AKL02_008550.
  Anthranilate <=> L-Kynurenine. L-Kynurenine + H2O <=> Anthranilate + L-Alanine (R00987, EC 3.7.1.3). Catalysed by kynureninase: kynU.
  3-Hydroxyanthranilate <=> Cinnavalininate. 2 3-Hydroxyanthranilate + 4 Oxygen <=> Cinnavalininate + 2 Superoxide + 2 Hydrogen peroxide + 2 H+ (R02670, EC 1.11.1.21, 1.11.1.6). Catalysed by catalase: AKL02_004785; catalase-peroxidase: katG.
  Nicotinate D-ribonucleotide <=> Nicotinate. Nicotinate D-ribonucleotide + Diphosphate + ADP + Orthophosphate <=> Nicotinate + 5-Phospho-alpha-D-ribose 1-diphosphate + ATP + H2O + H+ (R01724, EC 6.3.4.21). Catalysed by nicotinate phosphoribosyltransferase: pncB (AKL02_000815).
  Nicotinate <=> Nicotinamide. Nicotinamide + H2O <=> Nicotinate + Ammonia (R01268, EC 3.5.1.19). Catalysed by nicotinamidase/pyrazinamidase: pncA (AKL02_000820).
  Nicotinate D-ribonucleotide <=> Deamino-NAD+. Deamino-NAD+ + H2O <=> AMP + Nicotinate D-ribonucleotide (R03004, EC 3.6.1.22, 3.6.1.9). Catalysed by NAD+ diphosphatase: nudC (AKL02_006325); nucleoside triphosphate diphosphatase: mazG.
  Nicotinate D-ribonucleotide <=> Nicotinate D-ribonucleoside. Nicotinate D-ribonucleotide + H2O <=> Nicotinate D-ribonucleoside + Orthophosphate (R03346, EC 3.1.3.5). Catalysed by 5'/3'-nucleotidase: surE; 5'-nucleotidase / UDP-sugar diphosphatase: AKL02_011425.
  Nicotinate D-ribonucleoside <=> Nicotinate. Nicotinate D-ribonucleoside + Orthophosphate <=> Nicotinate + alpha-D-Ribose 1-phosphate + H+ (R02295, EC 2.4.2.1). Catalysed by purine-nucleoside phosphorylase: AKL02_018605.
  NAD+ <=> NADP+. ATP + NAD+ <=> ADP + NADP+ (R00104, EC 2.7.1.23). Catalysed by NAD+ kinase: AKL02_017150.
